Ascorbate and aldarate metabolism in [Clostridium] scindens 2 (metagenomic species pangenome msp_0109)
Subsystem of Gut microbiome atlas model msp_0109, a genome-scale metabolic model of [Clostridium] scindens 2 (metagenomic species pangenome msp_0109). It holds 4 reactions.
The model file names no subsystems; reactions are grouped by the subsystem or pathway that their identifiers have in BiGG, VMH, KEGG or MetaCyc, so a group may be only a fragment of its pathway.

1. D-Glucuronolactone:NAD+ oxidoreductase (rxn02122), EC 1.2.1.3
   2 H2O + NAD + Glucurone → NADH + 3 H+ + D-Glucarate  (cytosol)

2. rxn07489, EC 3.1.3.-
   H2O + L-Galactose 1-phosphate → Phosphate + H+ + L-Galactose  (cytosol)

3. rxn07490, EC 1.1.1.122
   NAD + L-Galactose ⇌ NADH + H+ + L-Galactono-1,4-lactone  (cytosol)

4. L-ascorbate 6-phosphate lactonase (rxn07492), EC 3.1.1.-
   H2O + L-Ascorbate 6-phosphate → 3-keto-L-gulonate-6-phosphate  (cytosol)